Exchange and demand reactions in Prevotellamassilia timonensis (metagenomic species pangenome msp_0080)
Subsystem of Gut microbiome atlas model msp_0080, a genome-scale metabolic model of Prevotellamassilia timonensis (metagenomic species pangenome msp_0080). It holds 145 reactions.

Boundary reactions, boundary, both ways: Cl-; Cu2+; Mg; Ca2+; H2O; H2; Fe2+; fe3; L-Alanine; L-Arginine; L-Asparagine; L-Aspartate; L-Cysteine; L-Glutamate; L-Glutamine; L-Histidine; L-Isoleucine; L-Leucine; L-Lysine; L-Methionine; L-Phenylalanine; L-Threonine; L-Tryptophan; L-Tyrosine; L-Valine; Glycine; L-Proline; Mn2+; Co2+; Folate; H+; Zn2+; L-Serine.

Boundary reactions, boundary, enters the system: Sulfate; Phosphate; D-Glucose; Adenosine; AMP; Deoxyadenosine; Deoxycytidine; D-Ribose; Heme; HYXN; Inosine; LACT; L-Arabinose; Maltose; Niacin; Pyridoxal; Riboflavin; Sucrose; Thymidine; Thyminose; Uracil; Uridine; D-Arabinose; Nitrate; PAN; D-Fructose; D-Mannose; L-Rhamnose; beta D-Galactose; Starch; Melibiose.

Boundary reactions, boundary, leaves the system: NH3; Biomass; Butyrate; D-Lactate; Ethanol; Formate; L-Lactate; Propionate; CO2; Acetate; Succinate; (S,S)-2,3-Butanediol; H2S; Acetaldehyde; Choline; Formaldehyde; Fumarate; indol; Isovaleric acid.

Boundary reactions, boundary, closed by default: Nitrite; O2; Amylotriose; BIOT; Cytidine; Cytosine; D-Alanine; Deoxyguanosine; Deoxyinosine; Deoxyuridine; D-Serine; GLUM; Glycerol; GSH; Guanine; Homocysteine; L-Inositol; Ornithine; PPi; XAN; 5'-Deoxyadenosine; BET; Calomide; Carnosine; Cbl; Citrate; Cys-Gly; Dulcose; Glycolaldehyde; Maltohexaose; Methanol; N-Acetyl-D-glucosamine; PM; Putrescine; Sorbitol; Spermidine; Taurine; Thiamin; TRHL; Adenine; Nicotinamide; 4-Hydroxybenzoate; D-Glutamate; N-Acetyl-D-mannosamine; Siroheme; Selenate; Menaquinone 7; 2-Demethylmenaquinone 8; Menaquinone 8; Ubiquinone-8; ABEE; Neu5Ac; Nicotinamide ribonucleotide; 1,2-Diacyl-sn-glycerol dioctadecanoyl; Cholesterol; D-Mannitol; L-Fucose; Arabinan; Amylose; Melitose; H2O2; Sulfite.